A KEGG organism pathway
Organism: Salmonella bongori serovar 48:z41:-- (Prokaryotes > Bacteria > Enterobacteria > Salmonella)
Projected from a reference pathway through KEGG orthologs, so not all of it need apply to this organism.

## Genes
N643_12345: DNA mismatch repair protein MutS [K03555]
N643_19250: DNA mismatch repair protein [K03572]
N643_12785: DNA mismatch repair protein [K03573]
uvrD (N643_17445): DNA-dependent helicase [K03657; EC 5.6.2.4]
sbcB (N643_09175): exonuclease I [K01141; EC 3.1.11.1]
xseA (N643_11140): exodeoxyribonuclease VII large subunit [K03601; EC 3.1.11.6]
N643_01795: exodeoxyribonuclease VII small subunit [K03602; EC 3.1.11.6]
N643_08350: exodeoxyribonuclease X [K10857; EC 3.1.11.-]
N643_12930: ssDNA exonuclease RecJ [K07462; EC 3.1.-.-]
N643_18680: single-stranded DNA-binding protein [K03111]
dnaE (N643_01080): DNA polymerase III subunit alpha [K02337; EC 2.7.7.7]
N643_16935: DNA polymerase III subunit beta [K02338; EC 2.7.7.7]
N643_02060: DNA polymerase III subunits gamma and tau [K02343; EC 2.7.7.7]
holA (N643_02755): DNA polymerase III subunit delta [K02340; EC 2.7.7.7]
N643_04940: DNA polymerase III subunit delta' [K02341; EC 2.7.7.7]
N643_01235: DNA polymerase III subunit epsilon [K02342; EC 2.7.7.7]
N643_08340: DNA polymerase III subunit theta [K02345; EC 2.7.7.7]
N643_19720: DNA polymerase III subunit chi [K02339; EC 2.7.7.7]
N643_20405: DNA polymerase III subunit psi [K02344; EC 2.7.7.7]
N643_16515: DNA ligase [K01972; EC 6.5.1.2]
ligA (N643_10810): NAD-dependent DNA ligase LigA [K01972; EC 6.5.1.2]
N643_15335: DNA adenine methylase [K06223; EC 2.1.1.72]

This pathway is Mismatch repair - Salmonella bongori serovar 48:z41:--.
KEGG pathway sbv03430
Class: Genetic Information Processing > Replication and repair
